iGD1575 (diCenzo-GC/Tn-Core): Aminoacyl-tRNA biosynthesis
Organism: an organism or community that the file does not name
21 reactions and 22 genes.
The model file names no subsystems; reactions are grouped by the subsystem or pathway that their identifiers have in BiGG, VMH, KEGG or MetaCyc, so a group may be only a fragment of its pathway.

- H+ + ATP + L-Alanine + tRNA(Ala) => PPi + AMP + L-Alanyl-tRNA in the cytosol. L-Alanyl-tRNA(Ala) synthetase (EC 6.1.1.7), encoded by smc00475. PROTEIN_ASSOCIATION:Sc00475;PROTEIN_CLASS:6.1.1.7
- H+ + ATP + L-Arginine + tRNA(Arg) => PPi + AMP + L-Arginyl-tRNA in the cytosol. L-Arginyl-tRNA(Arg) synthetase (EC 6.1.1.19), encoded by smc02073. PROTEIN_ASSOCIATION:argS;PROTEIN_CLASS:6.1.1.19
- H+ + ATP + L-Aspartate + tRNA(Asp) => PPi + AMP + Asp-tRNA(Asn) in the cytosol. L-Aspartyl-tRNA(Asn) synthetase (EC 6.1.1.23), encoded by unknown gene. PROTEIN_ASSOCIATION:Unknown;PROTEIN_CLASS:6.1.1.23
- ATP + H2O + L-Asparagine + Asp-tRNA(Asn) => H+ + ADP + Phosphate + L-Glutamate + Asn-tRNA(Asn) in the cytosol. L-Aspartyl-tRNA(Asn) amidotransferase (EC 6.3.5.6), encoded by smc01350 and smc01352 and smc01353. PROTEIN_ASSOCIATION:(gatB and gatA and gatC);PROTEIN_CLASS:6.3.5.6
- H+ + ATP + L-Glutamate + tRNA(Gln) => PPi + AMP + Glu-tRNA(Gln) in the cytosol. L-Glutamyl-tRNA(Gln) synthetase (EC 6.1.1.24), encoded by unknown gene. PROTEIN_ASSOCIATION:Unknown;PROTEIN_CLASS:6.1.1.23
- ATP + H2O + L-Glutamine + Glu-tRNA(Gln) => H+ + ADP + Phosphate + L-Glutamate + Gln-tRNA(Gln) in the cytosol. L-Glutamyl-tRNA(Gln) amidotransferase (EC 6.3.5.7), encoded by smc01350 and smc01352 and smc01353. PROTEIN_ASSOCIATION:(gatB and gatA and gatC);PROTEIN_CLASS:6.3.5.7
- H+ + ATP + L-Aspartate + tRNA(Asp) => PPi + AMP + L-Aspartyl-tRNA(Asp) in the cytosol. L-Aspartyl-tRNA(Asp) synthetase (EC 6.1.1.12, 6.1.1.23), encoded by smc01756. PROTEIN_ASSOCIATION:aspS;PROTEIN_CLASS:6.1.1.12
- H+ + ATP + L-Cysteine + tRNA(Cys) => PPi + AMP + L-Cysteinyl-tRNA(Cys) in the cytosol. L-Cysteinyl-tRNA(Cys) synthetase (EC 6.1.1.16), encoded by smc02551. PROTEIN_ASSOCIATION:cysS;PROTEIN_CLASS:6.1.1.16
- Glycine + H+ + ATP + tRNA(Gly) => PPi + AMP + Glycyl-tRNA(Gly) in the cytosol. L-Glycyl-tRNA(Gly) synthetase (EC 6.1.1.14), encoded by smc00851 and smc00855. PROTEIN_ASSOCIATION:(GlyS and GlyQ);PROTEIN_CLASS:6.1.1.14
- H+ + ATP + L-Isoleucine + tRNA(Ile) => PPi + AMP + L-Isoleucyl-tRNA(Ile) in the cytosol. L-Isoleucyl:tRNA(Ile) synthetase (EC 6.1.1.5), encoded by smc00908. PROTEIN_ASSOCIATION:ileS;PROTEIN_CLASS:6.1.1.5
- H+ + ATP + L-Leucine + tRNA(Leu) => PPi + AMP + L-Leucyl-tRNA in the cytosol. L-Leucyl-tRNA(Leu) synthetase (EC 6.1.1.4), encoded by smc02804. PROTEIN_ASSOCIATION:leuS;PROTEIN_CLASS:6.1.1.4
- H+ + ATP + L-Lysine + tRNA(Lys) => PPi + AMP + L-Lysyl-tRNA in the cytosol. L-Lysyl-tRNA(Lys) synthetase (EC 6.1.1.6), encoded by smc03173. PROTEIN_ASSOCIATION:lysS;PROTEIN_CLASS:6.1.1.6
- H+ + ATP + L-Methionine + tRNA(Met) => PPi + AMP + L-Methionyl-tRNA in the cytosol. L-Methionyl-tRNA(Met) synthetase (EC 6.1.1.10), encoded by smc01192. PROTEIN_ASSOCIATION:metG;PROTEIN_CLASS:6.1.1.10
- H+ + ATP + L-Phenylalanine + tRNA(Phe) => PPi + AMP + L-Phenylalanyl-tRNA(Phe) in the cytosol. L-Phenylalanyl-tRNA(Phe) synthetase (EC 6.1.1.20), encoded by smc00365 and smc00366. PROTEIN_ASSOCIATION:(PheS and PheT);PROTEIN_CLASS:6.1.1.20
- H+ + ATP + L-Proline + tRNA(Pro) => PPi + AMP + L-Prolyl-tRNA(Pro) in the cytosol. L-Prolyl-tRNA(Pro) synthetase (EC 6.1.1.15), encoded by smc01934. PROTEIN_ASSOCIATION:proS;PROTEIN_CLASS:6.1.1.15
- H+ + ATP + L-Serine + tRNA(Ser) => PPi + AMP + L-Seryl-tRNA(Ser) in the cytosol. L-Seryl-tRNA(Ser) synthetase (EC 6.1.1.11), encoded by smc02064. PROTEIN_ASSOCIATION:serS;PROTEIN_CLASS:6.1.1.11
- L-Threonine + H+ + ATP + tRNA(Thr) => PPi + AMP + L-Threonyl-tRNA(Thr) in the cytosol. L-Threonyl-tRNA(Thr) synthetase (EC 6.1.1.3), encoded by smc01010. PROTEIN_ASSOCIATION:thrS;PROTEIN_CLASS:6.1.1.3
- H+ + ATP + L-Tryptophan + tRNA(Trp) => PPi + AMP + L-Tryptophanyl-tRNA(Trp) in the cytosol. L-Tryptophanyl-tRNA(Trp) synthetase (EC 6.1.1.2), encoded by smc01121. PROTEIN_ASSOCIATION:trpS;PROTEIN_CLASS:6.1.1.2
- H+ + ATP + L-Tyrosine + tRNA(Tyr) => PPi + AMP + L-Tyrosyl-tRNA(Tyr) in the cytosol. L-Tyrosyl-tRNA(Tyr) synthetase (EC 6.1.1.1), encoded by smc00526. PROTEIN_ASSOCIATION:tyrS;PROTEIN_CLASS:6.1.1.1
- H+ + ATP + L-Valine + tRNA(Val) => PPi + AMP + L-Valyl-tRNA(Val) in the cytosol. L-Valyl-tRNA(Val) synthetase (EC 6.1.1.9), encoded by smc02080. PROTEIN_ASSOCIATION:valS;PROTEIN_CLASS:6.1.1.9
- H+ + ATP + L-Histidine + tRNA(His) => PPi + AMP + L-Histidyl-tRNA(His) in the cytosol. L-Histidyl-tRNA(His) synthetase (EC 6.1.1.21), encoded by smc00919. PROTEIN_ASSOCIATION:hisS;PROTEIN_CLASS:6.1.1.21